Path2Models BMID000000140477: Toluene degradation
Organism: Sphingobium sp. SYK-6
7 reactions and 14 genes.
The model assigns no subsystems; reactions are grouped by the KEGG pathway of their KEGG reaction, so a group may be only a fragment of its pathway. Arrows are two-way because the pipeline did not curate directions.

1. Aromatic alcohol:NAD+ oxidoreductase (MNXR987_i), EC 1.1.1.1, 1.1.1.245, 1.1.1.90
   H(+) + NADH(2-) + benzaldehyde <-> benzyl alcohol + NAD(+)  (intracellular)
   Genes: SLG_09420 or SLG_24930 or MetaCyc_GI2Q_949_MONOMER or MetaCyc_GI2Q_2532_MONOMER
   KEGG R01487, R01763

2. 4-cresol:acceptor oxidoreductase (methyl-hydroxylating) (MNXR15112_i), EC 1.17.99.1
   4 reduced ferredoxin + 4-hydroxybenzaldehyde <-> 4 oxidized ferredoxin + H2O + 4-methylphenol  (intracellular)
   Genes: SLG_38080
   KEGG R02675

3. dienelactone hydrolase (MNXR58015_i), EC 3.1.1.45
   H2O + 3-Chloro-2-methyldienelactone <-> H(+) + 3-chloro-2-methyl-maleylacetate  (intracellular)
   Genes: SLG_10680 or SLG_11890
   KEGG R09220

4. dienelactone hydrolase (MNXR10797_i), EC 3.1.1.-, 3.1.1.45
   H2O + 2-chloro-5-methyl-dienelactone <-> H(+) + 2-chloro-5-methyl-maleylacetate  (intracellular)
   Genes: SLG_10680 or SLG_11890
   KEGG R09222

5. Toluene,NADPH:oxogen oxidoreductase (3-hydroxylating) (MNXR15357_i), EC 1.14.13.-
   H2O + 3-phenylphenol + NADP(+) <-> H(+) + dioxygen + NADPH + toluene  (intracellular)
   Genes: SLG_02500
   KEGG R03562

6. R05599 (MNXR16220_i), EC 4.2.1.-
   H2O + (E)-2-benzylidenesuccinyl-CoA(5-) <-> 2-carboxymethyl-3-hydroxyphenylpropionyl-CoA  (intracellular)
   Genes: MetaCyc_GI2Q_773_MONOMER or MetaCyc_GI2Q_1614_MONOMER or MetaCyc_GI2Q_2510_MONOMER or MetaCyc_GI2Q_3550_MONOMER
   KEGG R05599

7. R09226 (MNXR18706_i), EC 3.1.1.-, 3.1.1.24
   H2O + 4-methyl-3-oxoadipate-enol-lactone <-> H(+) + 4-methyl-3-oxoadipate  (intracellular)
   Genes: MetaCyc_GI2Q_2767_MONOMER or MetaCyc_GI2Q_3173_MONOMER
   KEGG R09226

Genes: SLG_09420, SLG_24930, MetaCyc_GI2Q_949_MONOMER, MetaCyc_GI2Q_2532_MONOMER, SLG_38080, SLG_10680, SLG_11890, SLG_02500, MetaCyc_GI2Q_773_MONOMER, MetaCyc_GI2Q_1614_MONOMER, MetaCyc_GI2Q_2510_MONOMER, MetaCyc_GI2Q_3550_MONOMER, MetaCyc_GI2Q_2767_MONOMER, MetaCyc_GI2Q_3173_MONOMER